Histidine metabolism in Buchnera aphidicola subsp. Acyrthosiphon pisum (strain LL01)
Subsystem of Path2Models BMID000000140757, a genome-scale metabolic model of Buchnera aphidicola subsp. Acyrthosiphon pisum (strain LL01). It holds 10 reactions and 16 genes.
The model assigns no subsystems; reactions are grouped by the KEGG pathway of their KEGG reaction, so a group may be only a fragment of its pathway. Arrows are two-way because the pipeline did not curate directions.

1. 1-(5-phospho-D-ribosyl)-ATP:diphosphate phospho-alpha-D-ribosyl-transferase (MNXR55088_i), EC 2.4.2.17
   ATP + 5-phosphoribosyl diphosphate ⇌ diphosphate(3-) + 1-(5-phospho-D-ribosyl)-ATP  (intracellular)
   Genes: CWO_00480 or MetaCyc_BU099_MONOMER
   KEGG R01071

2. Phosphoribosyl-ATP pyrophosphohydrolase (MNXR4426_i), EC 3.6.1.31
   H(+) + diphosphate(3-) + 1-(5-phosphoribosyl)-5'-AMP ⇌ 1-(5-phospho-D-ribosyl)-ATP + H2O  (intracellular)
   Genes: CWO_00515 or MetaCyc_BU106_MONOMER
   KEGG R04035

3. 5-Amino-2-oxopentanoate:2-oxoglutarate aminotransferase (MNXR31722_i), EC 2.6.1.9
   3-(imidazol-4-yl)-2-oxopropyl phosphate(2-) + L-glutamate ⇌ L-histidinol phosphate(1-) + 2-oxoglutarate  (intracellular)
   Genes: CWO_00490 or MetaCyc_BU101_MONOMER
   KEGG R03243

4. L-Histidinol-phosphate phosphohydrolase (MNXR2969_i), EC 3.1.3.15
   L-histidinol(1+) + phosphate ⇌ L-histidinol phosphate(1-) + H2O  (intracellular)
   Genes: CWO_00495 or MetaCyc_BU102_MONOMER
   KEGG R03013

5. D-erythro-1-(Imidazol-4-yl)glycerol 3-phosphate hydro-lyase (MNXR3090_i), EC 4.2.1.19
   3-(imidazol-4-yl)-2-oxopropyl phosphate(2-) + H2O ⇌ D-erythro-1-(imidazol-4-yl)glycerol 3-phosphate(2-)  (intracellular)
   Genes: CWO_00495 or MetaCyc_BU102_MONOMER
   KEGG R03457

6. R04558 (MNXR31741_i), EC 2.4.2.-, 4.1.3.-
   H(+) + D-erythro-1-(imidazol-4-yl)glycerol 3-phosphate(2-) + 5-amino-1-(5-phospho-D-ribosyl)imidazole-4-carboxamide(2-) + L-glutamate ⇌ 5-[(5-phospho-1-deoxy-D-ribulos-1-ylimino)methylamino]-1-(5-phospho-D-ribosyl)imidazole-4-carboxamide + L-glutamine zwitterion  (intracellular)
   Genes: CWO_00510 or CWO_00500 or MetaCyc_MONOMER_6415 or MetaCyc_BU105_MONOMER
   KEGG R04558

7. N-(5'-Phospho-D-ribosylformimino)-5-amino-1- (5''-phospho-D-ribosyl)-4-imidazolecarboxamide ketol-isomerase (MNXR4439_i), EC 5.3.1.16
   1-(5-phospho-D-ribosyl)-5-[(5-phospho-D-ribosylamino)methylideneamino]imidazole-4-carboxamide(4-) ⇌ 5-[(5-phospho-1-deoxy-D-ribulos-1-ylimino)methylamino]-1-(5-phospho-D-ribosyl)imidazole-4-carboxamide  (intracellular)
   Genes: CWO_00505 or MetaCyc_BU104_MONOMER
   KEGG R04640

8. 1-(5-phospho-D-ribosyl)-AMP 1,6-hydrolase (MNXR4424_i), EC 3.5.4.19
   1-(5-phospho-D-ribosyl)-5-[(5-phospho-D-ribosylamino)methylideneamino]imidazole-4-carboxamide(4-) ⇌ 1-(5-phosphoribosyl)-5'-AMP + H2O  (intracellular)
   Genes: CWO_00515 or MetaCyc_BU106_MONOMER
   KEGG R04037

9. L-histidinal:NAD+ oxidoreductase (MNXR59227_i), EC 1.1.1.23
   H2O + L-histidinal + NAD(+) ⇌ 2 H(+) + NADH(2-) + L-histidine zwitterion  (intracellular)
   Genes: CWO_00485 or MetaCyc_BU100_MONOMER
   KEGG R01163

10. L-Histidinol:NAD+ oxidoreductase (MNXR58251_i), EC 1.1.1.23
   H(+) + NADH(2-) + L-histidinal ⇌ L-histidinol(1+) + NAD(+)  (intracellular)
   Genes: CWO_00485 or MetaCyc_BU100_MONOMER
   KEGG R03012

Genes: CWO_00480, MetaCyc_BU099_MONOMER, CWO_00485, MetaCyc_BU100_MONOMER, CWO_00495, MetaCyc_BU102_MONOMER, CWO_00490, MetaCyc_BU101_MONOMER, CWO_00505, MetaCyc_BU104_MONOMER, CWO_00515, MetaCyc_BU106_MONOMER, CWO_00510, CWO_00500, MetaCyc_MONOMER_6415, MetaCyc_BU105_MONOMER